Carbon fixation pathways in prokaryotes - Lysobacter sp. FW306-1B-D06B
KEGG pathway lyf00720
Organism: Lysobacter sp. FW306-1B-D06B (Prokaryotes > Bacteria > other Gammaproteobacteria > Lysobacter)
Derived from the reference map by orthology, which does not show that the pathway is active here.
Only part of this genome's gene assignments is listed here.
Class: Metabolism > Energy metabolism

[Reactions]
* Acetyl-CoA => Malonyl-CoA. ATP + Acetyl-CoA + HCO3- <=> ADP + Orthophosphate + Malonyl-CoA (R00742, EC 6.4.1.2). Catalysed by acetyl-CoA carboxylase, biotin carboxylase subunit: accC (AAFF32_00355).
* Succinate => Succinyl-CoA. ATP + Succinate + CoA <=> ADP + Orthophosphate + Succinyl-CoA (R00405, EC 6.2.1.5). Catalysed by succinyl-CoA synthetase alpha subunit: sucD (AAFF32_07840); succinyl-CoA synthetase beta subunit: sucC (AAFF32_07835).
* Isocitrate => cis-Aconitate. Isocitrate <=> cis-Aconitate + H2O (R01900, EC 4.2.1.3). Catalysed by aconitate hydratase 2 / 2-methylisocitrate dehydratase: acnB (AAFF32_13900).
* cis-Aconitate => Citrate. Citrate <=> cis-Aconitate + H2O (R01325, EC 4.2.1.3). Catalysed by aconitate hydratase 2 / 2-methylisocitrate dehydratase: acnB.
* 10-Formyltetrahydrofolate => 5,10-Methenyltetrahydrofolate. 5,10-Methenyltetrahydrofolate + H2O <=> 10-Formyltetrahydrofolate + H+ (R01655, EC 3.5.4.9). Catalysed by methylenetetrahydrofolate dehydrogenase (NADP+) / methenyltetrahydrofolate cyclohydrolase: folD (AAFF32_12480).
* 5,10-Methenyltetrahydrofolate => 5,10-Methylenetetrahydrofolate. 5,10-Methylenetetrahydrofolate + NADP+ <=> 5,10-Methenyltetrahydrofolate + NADPH (R01220, EC 1.5.1.5). Catalysed by methylenetetrahydrofolate dehydrogenase (NADP+) / methenyltetrahydrofolate cyclohydrolase: folD.
* Acetate => Acetyl-CoA. ATP + Acetate + CoA <=> AMP + Diphosphate + Acetyl-CoA (R00235, EC 6.2.1.1). Catalysed by acetyl-CoA synthetase: acs (AAFF32_04185).
